Glycerophospholipid metabolism in Gardnerella vaginalis 41V
Subsystem of 907262.3 (emmamglass/Gardnerella_Pangenome), a genome-scale metabolic model of Gardnerella vaginalis 41V. It holds 6 reactions and 6 genes.
The model file names no subsystems; reactions are grouped by the subsystem or pathway that their identifiers have in BiGG, VMH, KEGG or MetaCyc, so a group may be only a fragment of its pathway.
Gene identifiers with a prefix, such as gvg:HMPREF0421_20811, appear to be sequence matches in KEGG and can belong to other species.

reaction | equation | compartment | EC | gene rule | PMID
rxn06043_c: CTP:phosphatidate cytidyltransferase | 1,2-diacyl-sn-glycerol 3-phosphate + CTP <=> CDP-diacylglycerol + PPi | cytosol | 2.7.7.41 | gvg:HMPREF0421_20811 | -
rxn06045_c: CDPdiacylglycerol:sn-glycerol-3-phosphate 3-phosphatidyltransferase | Glycerol-3-phosphate + CDP-diacylglycerol <=> Phosphatidylglycerophosphate + CMP + H+ | cytosol | 2.7.8.5 | gvg:HMPREF0421_20860 or gvg:HMPREF0421_20870 | -
rxn06081_c: Cdp-Diacylglycerol:Phosphatidylglycerol 3-Phosphatidyltransferase | CDP-diacylglycerol + Phosphatidylglycerol <=> Cardiolipin + CMP + H+ | cytosol | 2.7.8.- | gvg:HMPREF0421_20814 | -
rxn06090_c: Phsophatidyl-L-serine carboxy-lyase | ps_BS + H+ <=> Phosphatidylethanolamine + CO2 | cytosol | 4.1.1.65 | tts:Ththe16_1193 | -
rxn37873_c: 1.1.1.8-RXN | NAD + Glycerol-3-phosphate <=> NADH + H+ + Glycerone-phosphate | cytosol | 1.1.1.8, 1.1.1.94 | gvh:HMPREF9231_1244 | -
rxn31786_c: Glycerol-3-Phosphate Dehydrogenase (Nad(P)+)-(Nadp) | NADP + Glycerol-3-phosphate <=> NADPH + H+ + Glycerone-phosphate | cytosol | 1.1.1.94 | gvh:HMPREF9231_1244 | -

Genes: gvg:HMPREF0421_20811, tts:Ththe16_1193, gvg:HMPREF0421_20860, gvg:HMPREF0421_20870, gvh:HMPREF9231_1244, gvg:HMPREF0421_20814